Sulfur metabolism - Streptococcus agalactiae 2-22 (serotype Ib)
KEGG pathway sagl00920
Organism: Streptococcus agalactiae 2-22 (serotype Ib) (Prokaryotes > Bacteria > Bacilli > Streptococcus)
Projected from a reference pathway through KEGG orthologs, so not all of it need apply to this organism.
Class: Metabolism > Energy metabolism

Sulfur is an essential element for life and the metabolism of organic sulfur compounds plays an important role in the global sulfur cycle. Sulfur occurs in various oxidation states ranging from +6 in sulfate to -2 in sulfide (H2S). Sulfate reduction can occur in both an energy consuming assimilatory pathway and an energy producing dissimilatory pathway. The assimilatory pathway, which is found in a wide range of organisms, produces reduced sulfur compounds for the biosynthesis of S-containing amino acids and does not lead to direct excretion of sulfide. In the dissimilatory pathway, which is restricted to obligatory anaerobic bacterial and archaeal lineages, sulfate (or sulfur) is the terminal electron acceptor of the respiratory chain producing large quantities of inorganic sulfide. Both pathways start from the activation of sulfate by reaction with ATP to form adenylyl sulfate (APS). In the assimilatory pathway APS is converted to 3'-phosphoadenylyl sulfate (PAPS) and then reduced to sulfite, and sulfite is further reduced to sulfide by the assimilatory sulfite reductase. In the dissimilatory pathway APS is directly reduced to sulfite, and sulfite is further reduced to sulfide by the dissimilatory sulfite reductase. The capacity for oxidation of sulfur is quite widespread among bacteria and archaea, comprising phototrophs and chemolithoautotrophs. The SOX (sulfur-oxidation) system is a well-known sulfur oxidation pathway and is found in both photosynthetic and non-photosynthetic sulfur-oxidizing bacteria. Green sulfur bacteria and purple sulfur bacteria carry out anoxygenic photosynthesis with reduced sulfur compounds such as sulfide and elemental sulfur, as well as thiosulfate (in some species with the SOX system), as the electron donor for photoautotrophic growth. In some chemolithoautotrophic sulfur oxidizers (such as Thiobacillus denitrificans), it has been suggested that dissimilatory sulfur reduction enzymes operate in the reverse direction, forming a sulfur oxidation pathway from sulfite to APS and then to sulfate.

## Reactions
L-Serine => O-Acetyl-L-serine. L-Serine + Acetyl-CoA <=> O-Acetyl-L-serine + CoA (R00586, EC 2.3.1.30). Catalysed by serine O-acetyltransferase: cysE (GBS222_0350).
3'-Phosphoadenylyl sulfate => Adenylyl sulfate. 3'-Phosphoadenylyl sulfate + H2O <=> Adenylyl sulfate + Orthophosphate (R00508, EC 3.1.3.7). Catalysed by bifunctional oligoribonuclease and PAP phosphatase NrnA: GBS222_0513.
